Fatty acid desaturation (even-chain) in Homo sapiens
Subsystem of model_modified (SysBioChalmers/EnzymeConstrained_humanModels), a genome-scale metabolic model of Homo sapiens. It holds 12 reactions and 5 genes.

1. Stearoyl Coenzyme A 9-Desaturase (HMR_2281), EC 1.14.19.1
   H+ + myristoyl-CoA + NADPH + O2 → (9E)-tetradecenoyl-CoA + 2 H2O + NADP+  (cytosol)
   Genes: SCD or SCD5

2. Stearoyl Coenzyme A 9-Desaturase (HMR_2282), EC 1.14.19.1
   H+ + myristoyl-CoA + NADPH + O2 → (7Z)-tetradecenoyl-CoA + 2 H2O + NADP+  (cytosol)
   Genes: SCD or SCD5

3. Stearoyl Coenzyme A 9-Desaturase (HMR_2284), EC 1.14.19.1
   H+ + myristoyl-CoA + NADPH + O2 → 5-tetradecenoyl-CoA + 2 H2O + NADP+  (cytosol)
   Genes: SCD or SCD5

4. HMR_2286, EC 1.14.19.1
   H+ + NADPH + O2 + palmitoyl-CoA → 2 H2O + NADP+ + palmitoleoyl-CoA  (cytosol)
   Genes: SCD or SCD5

5. Stearoyl Coenzyme A 9-Desaturase (HMR_2287), EC 1.14.19.1
   H+ + NADPH + O2 + palmitoyl-CoA → 7-hexadecenoyl-CoA + 2 H2O + NADP+  (cytosol)
   Genes: SCD or SCD5

6. Stearoyl Coenzyme A 9-Desaturase (HMR_2292), EC 1.14.19.1
   H+ + NADPH + O2 + stearoyl-CoA → (13Z)-octadecenoyl-CoA + 2 H2O + NADP+  (cytosol)
   Genes: SCD or SCD5

7. Stearoyl Coenzyme A 9-Desaturase (HMR_2293), EC 1.14.19.1
   H+ + NADPH + O2 + stearoyl-CoA → cis-vaccenoyl-CoA + 2 H2O + NADP+  (cytosol)
   Genes: SCD or SCD5

8. HMR_2294, EC 1.14.19.1
   H+ + NADPH + O2 + stearoyl-CoA → 2 H2O + NADP+ + oleoyl-CoA  (cytosol)
   Genes: SCD or SCD5

9. HMR 2359 (HMR_2359), EC 1.14.19.-
   H+ + NADPH + O2 + oleoyl-CoA → (6Z,9Z)-octadecadienoyl-CoA + 2 H2O + NADP+  (cytosol)
   Genes: FADS2 or FADS1 or FADS3

10. Stearoyl Coenzyme A 9-Desaturase (HMR_2295), EC 1.14.19.1
   H+ + NADPH + O2 + stearoyl-CoA → (9E)-octadecenoyl-CoA + 2 H2O + NADP+  (cytosol)
   Genes: SCD or SCD5

11. Stearoyl Coenzyme A 9-Desaturase (HMR_2296), EC 1.14.19.1
   H+ + NADPH + O2 + stearoyl-CoA → (7Z)-octadecenoyl-CoA + 2 H2O + NADP+  (cytosol)
   Genes: SCD or SCD5

12. HMR 2365 (HMR_2365), EC 1.14.19.-
   (8Z,11Z)-eicosadienoyl-CoA + H+ + NADPH + O2 → (5Z,8Z,11Z)-eicosatrienoyl-CoA + 2 H2O + NADP+  (cytosol)
   Genes: FADS2 or FADS1 or FADS3

Genes: SCD, SCD5, FADS2, FADS1, FADS3